SRR9206399.asm1 (Gibbons-Lab/2021_microbiome_course_data): Nucleotides
Organism: an organism or community that the file does not name
7 reactions and 7 genes.
The model file names no subsystems; reactions are grouped by the subsystem or pathway that their identifiers have in BiGG, VMH, KEGG or MetaCyc, so a group may be only a fragment of its pathway.

1. Adenylate kinase (d form)
   DAMP + DATP <-> 2 DADP  (cytosol)
   Genes: k141_48_58
   MetaNetX MNXR95454

2. 3'-Phospho-5'-adenylyl sulfate 3'-phosphohydrolase, EC 3.1.3.7
   H2O + 3'-Phosphoadenylyl sulfate -> Adenosine 5'-phosphosulfate + Phosphate  (cytosol)
   Genes: k141_10_71
   KEGG R00508; MetaNetX MNXR96322

3. Adenylate kinase
   CMP + CTP <-> 2 CDP  (cytosol)
   Genes: k141_48_58
   MetaNetX MNXR96876

4. Adenylate kinase
   CTP + DCMP <-> CDP + DCDP  (cytosol)
   Genes: k141_48_58
   MetaNetX MNXR97054

5. Nucleoside-diphosphatase (dUDP), EC 3.6.1.23
   DUDP + H2O -> DUMP + H+ + Phosphate  (cytosol)
   Genes: k141_49_13
   MetaNetX MNXR101932

6. Nucleoside-diphosphate kinase (ATP dIDP), EC 2.7.4.6
   ATP + DIDP; 2'-deoxyinosine-5'-diphosphate(3-) <-> ADP + DITP(4-)  (cytosol)
   Genes: k141_48_58 or k141_55_221
   Rhea 30939, 30940; KEGG R03530; MetaNetX MNXR101934

7. Sulfate adenylyltransferase, EC 2.7.7.4
   ATP + H+ + Sulfate -> Adenosine 5'-phosphosulfate + Diphosphate  (cytosol)
   Genes: k141_10_73 or (k141_10_74 and k141_10_75)
   Rhea 18133, 18134; KEGG R00529; MetaNetX MNXR104240

Genes: k141_48_58, k141_10_71, k141_49_13, k141_55_221, k141_10_73, k141_10_74, k141_10_75